One subsystem of iMG746.kb.fix (nidhi112000/iMG746), a genome-scale metabolic model of an organism or community that the file does not name: 50 reactions and 34 genes.
The model file names no subsystems; reactions are grouped by the subsystem or pathway that their identifiers have in BiGG, VMH, KEGG or MetaCyc, so a group may be only a fragment of its pathway.

reaction | equation | compartment | EC | gene rule | PMID
GTP phosphohydrolase (vesicle-releasing) | GTP + H2O => GDP + H+ + Phosphate | cytosol | 3.6.5.6, 3.6.5.2, 3.6.1.5, 3.6.5.3, 3.6.1.15, 3.6.5.4, 3.6.5.1, 3.6.5.5 | MBAR_RS01555 | -
AMP:diphosphate phospho-D-ribosyltransferase | Adenine + PRPP => AMP + PPi | cytosol | 2.4.2.8, 2.4.2.7 | MBAR_RS08695 | -
XTP pyrophosphohydrolase | H2O + XTP => H+ + PPi + XMP | cytosol | 3.6.1.-, 3.6.1.19, 3.6.1.66 | MBAR_RS01555 | -
Xanthosine-5'-phosphate:ammonia ligase (AMP-forming) | ATP + NH3 + XMP => AMP + GMP + 2 H+ + PPi | cytosol | 6.3.5.2, 6.3.4.1 | MBAR_RS06300 and MBAR_RS04960 | -
ATP:GMP phosphotransferase | ATP + GMP <=> ADP + GDP | cytosol | 2.7.4.8 | - | -
Guanosine 5'-monophosphate phosphohydrolase | GMP + H2O => Phosphate + Guanosine | cytosol | 3.1.3.5 | MBAR_RS06365 | -
ATP:guanosine 5'-phosphotransferase | ATP + Guanosine => ADP + GMP + H+ | cytosol | 2.7.1.73 | MBAR_RS15410 | -
Xanthosine 5'-phosphate phosphohydrolase | H2O + XMP => Phosphate + Xanthosine | cytosol | 3.1.3.5 | MBAR_RS06365 | -
Xanthosine-5'-phosphate:L-glutamine amido-ligase (AMP-forming) | ATP + L-Glutamine + H2O + XMP => AMP + L-Glutamate + GMP + 2 H+ + PPi | cytosol | 6.3.5.2 | MBAR_RS06300 and MBAR_RS04960 | -
ATP phosphohydrolase (protein-secreting) | ATP + H2O <=> ADP + H+ + Phosphate | cytosol | 3.6.3.29, 3.6.3.40, 3.6.3.17, 3.6.3.14, 3.6.3.55, 3.6.3.8, 3.6.3.9, 3.6.1.5, 3.6.3.49, 3.6.4.1, 3.6.3.35, 3.6.4.4, 3.6.4.2, 3.6.4.3, 3.6.3.19, 3.6.4.5, 3.6.4.8, 3.6.3.32, 3.6.3.3, 3.6.3.1, 3.6.3.11, 3.6.3.2, 3.6.3.7, 3.6.3.22, 3.6.3.54, 3.6.3.34, 3.6.3.25, 3.6.3.53, 3.6.3.52, 3.6.4.11, 3.6.4.9, 3.6.3.24, 3.6.3.50, 3.6.3.46, 3.6.4.10, 3.6.3.33, 3.6.3.37, 3.6.3.16, 3.6.3.10, 3.6.3.23, 3.6.3.20, 3.6.3.5, 3.6.3.38, 3.6.3.6, 3.6.3.28, 3.6.3.48, 3.6.3.51, 3.6.3.26, 3.6.3.21, 3.6.3.31, 3.6.3.15, 3.6.3.36, 3.6.4.6, 3.6.3.43, 3.6.3.27, 3.6.3.12, 3.6.1.3, 3.6.1.8, 3.6.4.13, 3.6.3.18, 3.6.3.4, 3.6.3.44, 3.6.3.47, 3.6.4.12, 3.6.1.15, 3.6.4.7, 3.6.3.42, 3.6.3.39, 3.6.3.41, 3.6.3.30 | - | -
ATP diphosphate-lyase (cyclizing; 3',5'-cyclic-AMP-forming) | ATP => cAMP + PPi | cytosol | 4.6.1.1 | MBAR_RS02955 | -
ATP:IDP phosphotransferase | ATP + IDP <=> ADP + ITP | cytosol | 2.7.4.6 | MBAR_RS17950 | -
2'-Deoxyadenosine 5'-triphosphate:oxydized-thioredoxin 2'-oxidoreductase | ATP + trdrd => dATP + H2O + trdox | cytosol | 1.17.4.2 | MBAR_RS05585 | -
ATP:dADP phosphotransferase | ATP + dADP <=> ADP + dATP | cytosol | 2.7.4.6 | MBAR_RS17950 | -
ATP:adenylylsulfate 3'-phosphotransferase | ATP + APS => ADP + H+ + 3-phosphoadenylylsulfate | cytosol | 2.7.1.25 | MBAR_RS03430 | -
ATP:AMP phosphotransferase | AMP + ATP <=> 2 ADP | cytosol | 2.7.4.3 | MBAR_RS00550 | -
GTP diphosphate-lyase (cyclizing; 3',5'-cyclic-GMP-forming) | GTP => PPi + cGMP | cytosol | 4.6.1.1, 4.6.1.2 | MBAR_RS02955 | -
2'-Deoxyguanosine 5'-triphosphate:oxydized-thioredoxin 2'-oxidoreductase | GTP + trdrd => dGTP + H2O + trdox | cytosol | 1.17.4.2 | MBAR_RS05585 | -
ATP:dGDP phosphotransferase | ATP + dGDP <=> ADP + dGTP | cytosol | 2.7.4.6 | MBAR_RS17950 | -
ATP:dIDP phosphotransferase | ATP + dIDP <=> ADP + dITP | cytosol | 2.7.4.6 | MBAR_RS17950 | -
5-carboxyamino-1-(5-phospho-D-ribosyl)imidazole carboxymutase | 5'-Phosphoribosyl-4-carboxy-5-aminoimidazole <=> 5-phosphoribosyl-5-carboxyaminoimidazole | cytosol | 5.4.99.18 | MBAR_RS17475 and MBAR_RS16555 and MBAR_RS04135 | -
diphosphate 5-phospho-alpha-D-ribosyltransferase | Guanine + PRPP => GMP + PPi | cytosol | 2.4.2.22, 2.4.2.8, 2.4.2.7 | MBAR_RS16860 and MBAR_RS04905 | -
2'-Deoxyadenosine 5'-diphosphate:oxidized-thioredoxin 2'-oxidoreductase | ADP + trdrd => dADP + H2O + trdox | cytosol | 1.17.4.1 | MBAR_RS19170 | -
ATP:dAMP phosphotransferase | ATP + dAMP <=> ADP + dADP | cytosol | 2.7.4.11, 2.7.4.3 | MBAR_RS00550 | -
2'-Deoxyguanosine 5'-monophosphate phosphohydrolase | H2O + dGMP <=> Phosphate + Deoxyguanosine | cytosol | 3.1.3.5 | MBAR_RS06365 | -
2'-Deoxyguanosine 5'-diphosphate:oxidized-thioredoxin 2'-oxidoreductase | GDP + trdrd => dGDP + H2O + trdox | cytosol | 1.17.4.1 | MBAR_RS19170 | -
Guanine aminohydrolase | Guanine + H2O + H+ => NH3 + XAN | cytosol | 3.5.4.3 | MBAR_RS17255 | -
XMP:pyrophosphate phosphoribosyltransferase | PRPP + XAN => PPi + XMP | cytosol | 2.4.2.8, 2.4.2.22 | MBAR_RS16860 and MBAR_RS04905 | -
5-phosphoribosylamine:diphosphate phospho-alpha-D-ribosyltransferase (glutamate-amidating) | L-Glutamine + H2O + PRPP => L-Glutamate + PPi + 5-Phosphoribosylamine | cytosol | 2.4.2.14 | MBAR_RS18535 | -
5-Phospho-D-ribosylamine:glycine ligase (ADP-forming) | ATP + Glycine + 5-Phosphoribosylamine <=> ADP + GAR + H+ + Phosphate | cytosol | 6.3.4.13 | MBAR_RS18600 | -
10-Formyltetrahydrofolate:5'-phosphoribosylglycinamide formyltransferase | 10-Formyltetrahydrofolate + GAR <=> N-Formyl-GAR + H+ + Tetrahydrofolate | cytosol | 2.1.2.2 | MBAR_RS06955 and MBAR_RS12305 | -
10-Formyltetrahydrofolate:5'-phosphoribosyl-5-amino-4-imidazolecarboxamide formyltransferase | 10-Formyltetrahydrofolate + AICAR <=> FAICAR + Tetrahydrofolate | cytosol | 2.1.2.3 | MBAR_RS03080 | -
IMP 1,2-hydrolase (decyclizing) | H2O + IMP <=> FAICAR | cytosol | 3.5.4.10, 2.1.2.3 | MBAR_RS03080 | -
5-formaminoimidazole-4-carboxamide-1-beta-D-ribofuranosyl 5'-monophosphate synthetase | AICAR + ATP + Formate <=> ADP + FAICAR + Phosphate | cytosol | 6.3.4.-, 6.3.4.23 | MBAR_RS01600 and MBAR_RS07160 | -
5'-Phosphoribosylformylglycinamide:L-glutamine amido-ligase (ADP-forming) | ATP + N-Formyl-GAR + L-Glutamine + H2O => ADP + 5'-Phosphoribosylformylglycinamidine + L-Glutamate + H+ + Phosphate | cytosol | 6.3.5.3 | MBAR_RS02900 and MBAR_RS14645 and MBAR_RS14650 | -
2-(Formamido)-N1-(5-phosphoribosyl)acetamidine cyclo-ligase (ADP-forming) | ATP + 5'-Phosphoribosylformylglycinamidine => ADP + AIR + 2 H+ + Phosphate | cytosol | 6.3.3.1 | MBAR_RS04640 | -
5-amino-1-(5-phospho-D-ribosyl)imidazole:carbon-dioxide ligase (ADP-forming) | AIR + ATP + H2CO3 => 5-phosphoribosyl-5-carboxyaminoimidazole + ADP + H+ + Phosphate | cytosol | 6.3.4.18 | MBAR_RS17475 and MBAR_RS16555 and MBAR_RS04135 | -
ATP:GDP phosphotransferase | ATP + GDP <=> ADP + GTP | cytosol | 2.7.4.6 | MBAR_RS17950 | -
2'-Deoxyadenosine 5'-monophosphate phosphohydrolase | dAMP + H2O <=> Phosphate + Deoxyadenosine | cytosol | 3.1.3.5 | MBAR_RS06365 | -
Adenosine 5'-monophosphate phosphohydrolase | AMP + H2O => Adenosine + Phosphate | cytosol | 3.1.3.5 | MBAR_RS06365 | -
ATP:adenosine 5'-phosphotransferase | Adenosine + ATP => ADP + AMP + H+ | cytosol | 2.7.1.74, 2.7.1.20 | MBAR_RS00550 | -
Adenine aminohydrolase | Adenine + H2O + H+ => HYXN + NH3 | cytosol | 3.5.4.2 | MBAR_RS17725 | -
IMP:diphosphate phospho-D-ribosyltransferase | HYXN + PRPP => IMP + PPi | cytosol | 2.4.2.8 | MBAR_RS16860 and MBAR_RS04905 | -
Inosine 5'-monophosphate phosphohydrolase | H2O + IMP => Phosphate + Inosine | cytosol | 3.1.3.5, 3.1.3.99 | MBAR_RS06365 | -
ATP:inosine 5'-phosphotransferase | ATP + Inosine => ADP + H+ + IMP | cytosol | 2.7.1.73 | MBAR_RS15410 | -
IMP:L-aspartate ligase (GDP-forming) | L-Aspartate + GTP + IMP => Adenylosuccinate + GDP + 2 H+ + Phosphate | cytosol | 6.3.4.4 | MBAR_RS02190 | -
N6-(1,2-dicarboxyethyl)AMP AMP-lyase (fumarate-forming) | Adenylosuccinate => AMP + Fumarate | cytosol | 4.3.2.2 | MBAR_RS03655 | -
IMP:NAD+ oxidoreductase | H2O + IMP + NAD => H+ + NADH + XMP | cytosol | 1.1.1.205 | MBAR_RS05220 | -
Phosphoribosylaminoimidazole-succinocarboxamide synthase | 5'-Phosphoribosyl-4-carboxy-5-aminoimidazole + L-Aspartate + ATP <=> (2S)-2-[5-amino-1-(5-O-phosphonato-beta-D-ribosyl)imidazole-4-carboxamido]succinate + ADP + H+ + Phosphate | cytosol | 6.3.2.6 | MBAR_RS02875 | -
Adenylosuccinate lyase | (2S)-2-[5-amino-1-(5-O-phosphonato-beta-D-ribosyl)imidazole-4-carboxamido]succinate => AICAR + Fumarate | cytosol | 4.3.2.2 | MBAR_RS03655 | -

Genes: MBAR_RS03080, MBAR_RS01555, MBAR_RS03655, MBAR_RS17475, MBAR_RS16555, MBAR_RS04135, MBAR_RS06300, MBAR_RS04960, MBAR_RS08695, MBAR_RS06365, MBAR_RS17950, MBAR_RS02900, MBAR_RS14645, MBAR_RS14650, MBAR_RS06955, MBAR_RS12305, MBAR_RS18600, MBAR_RS02955, MBAR_RS05585, MBAR_RS03430, MBAR_RS02190, MBAR_RS00550, MBAR_RS16860, MBAR_RS04905, MBAR_RS15410, MBAR_RS19170, MBAR_RS05220, MBAR_RS17255, MBAR_RS01600, MBAR_RS07160, MBAR_RS18535, MBAR_RS04640, MBAR_RS17725, MBAR_RS02875

Subsystem: Purine metabolism